# Cardiolipin Biosynthesis CL(18:0/18:0/18:1(9Z)/18:1(11Z)) (SMP0078240, PW079256)

Organism: Bos taurus
Category: Metabolic

## Description
Cardiolipin (CL) is an important component of the inner mitochondrial membrane where it constitutes about 20% of the total lipid composition. It is essential for the optimal function of numerous enzymes that are involved in mitochondrial energy metabolism. (Wikipedia) Cardiolipin biosynthesis occurs mainly in the mitochondria, but there also exists an alternative synthesis route for CDP-diacylglycerol that takes place in the endoplasmic reticulum. This second route may supplement this pathway. All membrane-localized enzymes are coloured dark green in the image. First, dihydroxyacetone phosphate (or glycerone phosphate) from glycolysis is used by the cytosolic enzyme glycerol-3-phosphate dehydrogenase [NAD(+)] to synthesize sn-glycerol 3-phosphate. Second, the mitochondrial outer membrane enzyme glycerol-3-phosphate acyltransferase esterifies an acyl-group to the sn-1 position of sn-glycerol 3-phosphate to form 1-acyl-sn-glycerol 3-phosphate (lysophosphatidic acid or LPA). Third, the enzyme 1-acyl-sn-glycerol-3-phosphate acyltransferase converts LPA into phosphatidic acid (PA or 1,2-diacyl-sn-glycerol 3-phosphate) by esterifying an acyl-group to the sn-2 position of the glycerol backbone. PA is then transferred to the inner mitochondrial membrane to continue cardiolipin synthesis. Fourth, magnesium-dependent phosphatidate cytidylyltransferase catalyzes the conversion of PA into CDP-diacylglycerol. Fifth, CDP-diacylglycerol--glycerol-3-phosphate 3-phosphatidyltransferase synthesizes phosphatidylglycerophosphate (PGP). Sixth, phosphatidylglycerophosphatase and protein-tyrosine phosphatase dephosphorylates PGP to form phosphatidylglycerol (PG). Last, cardiolipin synthase catalyzes the synthesis of cardiolipin by transferring a phosphatidyl group from a second CDP-diacylglycerol to PG. It requires a divalent metal cation cofactor.

## Steps
1. NADH + Dihydroxyacetone phosphate + Hydrogen Ion => NAD + Glycerol 3-phosphate; enzyme: Glycerol-3-phosphate dehydrogenase [NAD(+)], cytoplasmic (GPD1)
2. Stearoyl-CoA + Glycerol 3-phosphate => Coenzyme A + LPA(18:0/0:0); enzyme: Dihydroxyacetone phosphate acyltransferase (GNPAT)
3. Stearoyl-CoA + LPA(18:0/0:0) => Coenzyme A + PA(18:0/18:0); enzyme: 1-acyl-sn-glycerol-3-phosphate acyltransferase delta (AGPAT4)
4. Transport: PA(18:0/18:0) [Mitochondrial Outer Membrane] => PA(18:0/18:0) [Mitochondrial Inner Membrane]
5. Cytidine triphosphate + PA(18:0/18:0) => Pyrophosphate + CDP-DG(18:0/18:0); enzyme: Phosphatidate cytidylyltransferase 2 (CDS2); EC 2.7.7.41
6. CDP-DG(18:0/18:0) + Glycerol 3-phosphate => Cytidine monophosphate + PGP(18:0/18:0); enzyme: CDP-diacylglycerol--glycerol-3-phosphate 3-phosphatidyltransferase, mitochondrial (PGS1); EC 2.7.8.5
7. Water + PGP(18:0/18:0) => PG(18:0/18:0) + Phosphate; enzyme: Protein tyrosine phosphatase, mitochondrial 1 (PTPMT1)
8. PG(18:0/18:0) + CDP-DG(18:1(9Z)/18:1(11Z)) => Cytidine monophosphate + CL(18:0/18:0/18:1(9Z)/18:1(11Z)); enzyme: CRLS1 protein (CRLS1)

## Linked pathways
Glycolysis via Dihydroxyacetone phosphate

## Proteins
Glycerol-3-phosphate dehydrogenase [NAD(+)], cytoplasmic (GPD1, Q5EA88); Phosphatidate cytidylyltransferase 2 (CDS2, A0JNC1); Dihydroxyacetone phosphate acyltransferase (GNPAT, A4IF87); CDP-diacylglycerol--glycerol-3-phosphate 3-phosphatidyltransferase, mitochondrial (PGS1, Q2KJ28); CRLS1 protein (CRLS1, A5PJS7); Protein tyrosine phosphatase, mitochondrial 1 (PTPMT1, Q2NKZ7); 1-acyl-sn-glycerol-3-phosphate acyltransferase delta (AGPAT4, Q5E9R2)

## Metabolites
CDP-DG(18:0/18:0); CDP-DG(18:1(9Z)/18:1(11Z)); CL(18:0/18:0/18:1(9Z)/18:1(11Z)); Coenzyme A; Cytidine monophosphate; Cytidine triphosphate; Dihydroxyacetone phosphate; Glycerol 3-phosphate; Hydrogen Ion; LPA(18:0/0:0); NAD; NADH; PA(18:0/18:0); PG(18:0/18:0); PGP(18:0/18:0); Phosphate; Pyrophosphate; Stearoyl-CoA; Water